Valine, leucine, and isoleucine metabolism in an organism or community that the file does not name
Subsystem of SRR9220742.asm1 (Gibbons-Lab/2021_microbiome_course_data), a genome-scale metabolic model of an organism or community that the file does not name. It holds 18 reactions and 15 genes.
The model file names no subsystems; reactions are grouped by the subsystem or pathway that their identifiers have in BiGG, VMH, KEGG or MetaCyc, so a group may be only a fragment of its pathway.

1. Dihydroxy-acid dehydratase (2,3-dihydroxy-3-methylbutanoate) (DHAD1), EC 4.2.1.9
   (R)-2,3-Dihydroxy-3-methylbutanoate → 3-Methyl-2-oxobutanoate + H2O  (cytosol)
   Genes: k141_23_508

2. 2-isopropylmalate synthase (IPPS), EC 2.3.3.13
   3-Methyl-2-oxobutanoate + Acetyl-CoA + H2O → 3-Carboxy-3-hydroxy-4-methylpentanoate + CoA + H+  (cytosol)
   Genes: k141_19_326

3. 2-isopropylmalate hydratase (IPPMIb), EC 4.2.1.33
   2-Isopropylmaleate + H2O ⇌ 3-Carboxy-3-hydroxy-4-methylpentanoate  (cytosol)
   Genes: k141_19_293 or k141_19_294 or (k141_19_293 and k141_19_294)

4. Valine transaminase (VALTA), EC 2.6.1.42, 2.6.1.6
   2-Oxoglutarate + L-Valine ⇌ 3-Methyl-2-oxobutanoate + L-Glutamate  (cytosol)
   Genes: k141_23_273

5. Valine-pyruvate aminotransferase (VPAMTr), EC 2.6.1.66
   3-Methyl-2-oxobutanoate + L-Alanine ⇌ Pyruvate + L-Valine  (cytosol)
   Genes: k141_21_9

6. 2-aceto-2-hydroxybutanoate synthase (ACHBS), EC 2.2.1.6
   2-Oxobutanoate + H+ + Pyruvate → (S)-2-Aceto-2-hydroxybutanoate + CO2  (cytosol)
   Genes: k141_19_256 or k141_19_257 or (k141_19_256 and k141_19_257)

7. Ketol-acid reductoisomerase (2-Acetolactate) (KARA2), EC 1.1.1.86
   (S)-2-Aceto-2-hydroxybutanoate + H+ + NADPH ⇌ (R)-2,3-Dihydroxy-3-methylpentanoate + NADP+  (cytosol)
   Genes: k141_19_429 or k141_19_430

8. Dihydroxy-acid dehydratase (2,3-dihydroxy-3-methylpentanoate) (DHAD2), EC 4.2.1.9
   (R)-2,3-Dihydroxy-3-methylpentanoate → (S)-3-Methyl-2-oxopentanoate + H2O  (cytosol)
   Genes: k141_23_508

9. Isoleucine transaminase (ILETA), EC 2.6.1.42
   2-Oxoglutarate + L-Isoleucine ⇌ (S)-3-Methyl-2-oxopentanoate + L-Glutamate  (cytosol)
   Genes: k141_23_273

10. Leucine transaminase (LEUTA), EC 2.6.1.42, 2.6.1.6, 2.6.1.67
   2-Oxoglutarate + L-Leucine ⇌ 4-Methyl-2-oxopentanoate + L-Glutamate  (cytosol)
   Genes: k141_23_273

11. Acetolactate synthase (ACLS), EC 2.2.1.6
   H+ + 2 Pyruvate → (S)-2-Acetolactate + CO2  (cytosol)
   Genes: k141_19_256 or k141_19_257 or (k141_19_256 and k141_19_257)

12. Ketol-acid reductoisomerase (2,3-dihydroxy-3-methylbutanoate) (KARA1), EC 1.1.1.383, 1.1.1.86
   (R)-2,3-Dihydroxy-3-methylbutanoate + NADP+ ⇌ (S)-2-Acetolactate + H+ + NADPH  (cytosol)
   Genes: k141_19_429 or k141_19_430

13. IBHH
   2 methylbutyraldehyde + NADH ⇌ H+ + Isobutanol + NAD+  (cytosol)
   Genes: k141_19_154 or k141_19_68

14. 3-isopropylmalate dehydrogenase (IPMD), EC 1.1.1.85
   3-Carboxy-2-hydroxy-4-methylpentanoate + NAD+ → 3-Carboxy-4-methyl-2-oxopentanoate + H+ + NADH  (cytosol)
   Genes: k141_22_50

15. 2-Oxo-4-methyl-3-carboxypentanoate decarboxylation (OMCDC), EC 1.1.1.85
   3-Carboxy-4-methyl-2-oxopentanoate + H+ → 4-Methyl-2-oxopentanoate + CO2  (cytosol)
   Genes: k141_22_50 (can also be spontaneous)

16. 3-isopropylmalate dehydratase (IPPMIa), EC 4.2.1.33
   3-Carboxy-2-hydroxy-4-methylpentanoate ⇌ 2-Isopropylmaleate + H2O  (cytosol)
   Genes: k141_19_293 or k141_19_294 or (k141_19_293 and k141_19_294)

17. L-threonine deaminase (THRD_L), EC 4.3.1.19
   L-Threonine → 2-Oxobutanoate + Ammonium  (cytosol)
   Genes: k141_19_256 or k141_19_257 or k141_20_4 or k141_23_390

18. Isoleucine biosynthesi step i (ilvg)
   2-Oxobutanoate + Hydroxy ethyl Thiamin diphosphate → (S)-2-Aceto-2-hydroxybutanoate + Thiamine diphosphate  (cytosol)
   Genes: k141_19_256 or (k141_19_256 and k141_19_257)

Genes: k141_19_256, k141_19_257, k141_23_508, k141_19_154, k141_19_68, k141_23_273, k141_22_50, k141_19_293, k141_19_294, k141_19_326, k141_19_429, k141_19_430, k141_20_4, k141_23_390, k141_21_9